Pyrimidine metabolism in Agrobacterium radiobacter (strain K84 / ATCC BAA-868)
Subsystem of Path2Models BMID000000141141, a genome-scale metabolic model of Agrobacterium radiobacter (strain K84 / ATCC BAA-868). It holds 90 reactions and 109 genes.
The model assigns no subsystems; reactions are grouped by the KEGG pathway of their KEGG reaction, so a group may be only a fragment of its pathway. Arrows are two-way because the pipeline did not curate directions.

1. ATP:UMP phosphotransferase, EC 2.7.4.14, 2.7.4.22, 2.7.4.25, 2.7.4.4
   UDP + ADP ⇌ ATP + UMP(2-)  (intracellular)
   Genes: Arad_2222 or Arad_0143 or MetaCyc_GHU8_118_MONOMER or MetaCyc_GHU8_1719_MONOMER

2. UMP:diphosphate phospho-alpha-D-ribosyltransferase, EC 2.4.2.9
   uracil + 5-phosphoribosyl diphosphate ⇌ diphosphate(3-) + UMP(2-)  (intracellular)
   Genes: Arad_0349 or MetaCyc_GHU8_281_MONOMER

3. Orotidine-5'-phosphate:diphosphate phospho-alpha-D-ribosyl-transferase, EC 2.4.2.10
   orotate + 5-phosphoribosyl diphosphate ⇌ diphosphate(3-) + orotidine 5'-phosphate(3-)  (intracellular)
   Genes: Arad_0742 or MetaCyc_GHU8_586_MONOMER

4. orotidine-5'-phosphate carboxy-lyase (UMP-forming), EC 4.1.1.23
   H(+) + orotidine 5'-phosphate(3-) ⇌ CO(2) + UMP(2-)  (intracellular)
   Genes: Arad_0538 or MetaCyc_GHU8_420_MONOMER

5. N-Carbamoyl-beta-alanine amidohydrolase, EC 3.5.1.6
   2 H(+) + H2O + N-carbamoyl-beta-alaninate ⇌ CO(2) + beta-alanine zwitterion + NH4(+)  (intracellular)

6. CTP aminohydrolase, EC 3.5.4.13
   H(+) + H2O + CTP(3-) ⇌ UTP (3-) + NH4(+)  (intracellular)
   Genes: Arad_0783

7. UTP:ammonia ligase (ADP-forming), EC 6.3.4.2
   2 H(+) + CTP(3-) + ADP + phosphate ⇌ UTP (3-) + NH4(+) + ATP  (intracellular)
   Genes: Arad_2457

8. Cytidine aminohydrolase, EC 3.5.4.5
   H(+) + H2O + cytidine ⇌ NH4(+) + uridine  (intracellular)
   Genes: Arad_0341 or MetaCyc_GHU8_276_MONOMER

9. Cytosine aminohydrolase, EC 3.5.4.1
   H(+) + H2O + cytosine ⇌ NH4(+) + uracil  (intracellular)
   Genes: Arad_3518 or Arad_3529 or Arad_9086 or MetaCyc_GHU8_4675_MONOMER or MetaCyc_GHU8_5479_MONOMER or MetaCyc_GHU8_5480_MONOMER or MetaCyc_GHU8_6121_MONOMER or MetaCyc_GHU8_843_MONOMER or MetaCyc_GHU8_2727_MONOMER or MetaCyc_GHU8_2855_MONOMER

10. dCTP aminohydrolase, EC 3.5.4.13, 3.5.4.14
   H(+) + H2O + dCTP(3-) ⇌ NH4(+) + dUTP(3-)  (intracellular)
   Genes: Arad_0783 or MetaCyc_GHU8_618_MONOMER

11. dUTP:uridine 5'-phosphotransferase, EC 2.7.1.48
   2 H(+) + dUDP + UMP(2-) ⇌ uridine + dUTP(3-)  (intracellular)
   Genes: Arad_12443 or Arad_4317

12. dUTP:cytidine 5'-phosphotransferase, EC 2.7.1.48
   2 H(+) + CMP + dUDP ⇌ cytidine + dUTP(3-)  (intracellular)
   Genes: Arad_12443 or Arad_4317

13. ATP:cytidine 5'-phosphotransferase, EC 2.7.1.-, 2.7.1.48, 2.7.1.76
   H(+) + CMP + ADP ⇌ ATP + cytidine  (intracellular)
   Genes: Arad_12443 or Arad_4317

14. UTP:cytidine 5'-phosphotransferase, EC 2.7.1.48
   2 H(+) + UDP + CMP ⇌ UTP (3-) + cytidine  (intracellular)
   Genes: Arad_12443 or Arad_4317

15. GTP:cytidine 5'-phosphotransferase, EC 2.7.1.-, 2.7.1.48
   H(+) + cytidine + GTP ⇌ H(+) + GDP(2-) + CMP  (intracellular)
   Genes: Arad_12443 or Arad_4317

16. GTP:uridine 5'-phosphotransferase, EC 2.7.1.48
   H(+) + uridine + GTP ⇌ H(+) + GDP(2-) + UMP(2-)  (intracellular)
   Genes: Arad_12443 or Arad_4317 or MetaCyc_GHU8_6440_MONOMER or MetaCyc_GHU8_6559_MONOMER or MetaCyc_GHU8_3348_MONOMER

17. ATP:uridine 5'-phosphotransferase, EC 2.7.1.48
   H(+) + ADP + UMP(2-) ⇌ uridine + ATP  (intracellular)
   Genes: Arad_12443 or Arad_4317 or MetaCyc_GHU8_6440_MONOMER or MetaCyc_GHU8_6559_MONOMER or MetaCyc_GHU8_3348_MONOMER

18. UTP:uridine 5'-phosphotransferase, EC 2.7.1.48
   2 H(+) + UDP + UMP(2-) ⇌ UTP (3-) + uridine  (intracellular)
   Genes: Arad_12443 or Arad_4317

19. ITP:uridine 5'-phosphotransferase, EC 2.7.1.48
   2 H(+) + UMP(2-) + IDP ⇌ uridine + ITP(3-)  (intracellular)
   Genes: Arad_12443 or Arad_4317

20. ITP:cytidine 5'-phosphotransferase, EC 2.7.1.48
   2 H(+) + CMP + IDP ⇌ cytidine + ITP(3-)  (intracellular)
   Genes: Arad_12443 or Arad_4317

21. dATP:cytidine 5'-phosphotransferase, EC 2.7.1.48
   H(+) + CMP + dADP ⇌ dATP + cytidine  (intracellular)
   Genes: Arad_12443 or Arad_4317

22. dGTP:cytidine 5'-phosphotransferase, EC 2.7.1.48
   2 H(+) + CMP + dGDP ⇌ cytidine + dGTP(3-)  (intracellular)
   Genes: Arad_12443 or Arad_4317

23. dTTP:cytidine 5'-phosphotransferase, EC 2.7.1.48
   2 H(+) + dTDP + CMP ⇌ cytidine + dTTP(3-)  (intracellular)
   Genes: Arad_12443 or Arad_4317

24. dCTP:cytidine 5'-phosphotransferase, EC 2.7.1.48
   2 H(+) + CMP + dCDP ⇌ cytidine + dCTP(3-)  (intracellular)
   Genes: Arad_12443 or Arad_4317

25. Cytidine-5'-monophosphate phosphohydrolase, EC 3.1.3.1, 3.1.3.2, 3.1.3.5
   H2O + CMP ⇌ cytidine + phosphate  (intracellular)
   Genes: Arad_2132 or Arad_3820

26. dCTP:uridine 5'-phosphotransferase, EC 2.7.1.48
   2 H(+) + dCDP + UMP(2-) ⇌ uridine + dCTP(3-)  (intracellular)
   Genes: Arad_12443 or Arad_4317

27. ATP:dCDP phosphotransferase, EC 2.7.4.6
   H(+) + ATP + dCDP ⇌ dCTP(3-) + ADP  (intracellular)
   Genes: Arad_1702 or MetaCyc_GHU8_1307_MONOMER

28. Deoxycytidine triphosphate:DNA deoxynucleotidyltransferase (DNA-directed), EC 2.7.7.7
   diphosphate(3-) + DNA ⇌ dCTP(3-) + DNA  (intracellular)
   Genes: Arad_0004 or Arad_0186 or Arad_0271 or Arad_0542 or Arad_1688 or Arad_1876 or Arad_2420 or Arad_4937 or Arad_7787

29. deoxythymidine triphosphate:DNA deoxynucleotidyltransferase (DNA-directed), EC 2.7.7.7
   diphosphate(3-) + DNA ⇌ dTTP(3-) + DNA  (intracellular)
   Genes: Arad_0004 or Arad_0186 or Arad_0271 or Arad_0542 or Arad_1688 or Arad_1876 or Arad_2420 or Arad_4937 or Arad_7787

30. dTTP:uridine 5'-phosphotransferase, EC 2.7.1.48
   2 H(+) + dTDP + UMP(2-) ⇌ uridine + dTTP(3-)  (intracellular)
   Genes: Arad_12443 or Arad_4317

31. ATP:dTDP phosphotransferase, EC 2.7.4.6
   H(+) + dTDP + ATP ⇌ dTTP(3-) + ADP  (intracellular)
   Genes: Arad_1702

32. dATP:uridine 5'-phosphotransferase, EC 2.7.1.48
   H(+) + dADP + UMP(2-) ⇌ dATP + uridine  (intracellular)
   Genes: Arad_12443 or Arad_4317

33. dGTP:uridine 5'-phosphotransferase, EC 2.7.1.48
   2 H(+) + dGDP + UMP(2-) ⇌ uridine + dGTP(3-)  (intracellular)
   Genes: Arad_12443 or Arad_4317

34. Uridine 5'-monophosphate phosphohydrolase, EC 3.1.3.1, 3.1.3.2, 3.1.3.25, 3.1.3.31, 3.1.3.5, 3.1.4.16
   H2O + UMP(2-) ⇌ uridine + phosphate  (intracellular)
   Genes: Arad_2132 or Arad_3820

35. Uridine:phosphate alpha-D-ribosyltransferase, EC 2.4.2.2, 2.4.2.3
   uridine + phosphate ⇌ uracil + alpha-D-ribose 1-phosphate(2-)  (intracellular)
   Genes: Arad_9873 or MetaCyc_GHU8_6103_MONOMER

36. deoxyuridine:orthophosphate 2-deoxy-D-ribosyltransferase, EC 2.4.2.1, 2.4.2.2, 2.4.2.23, 2.4.2.4
   2'-deoxyuridine + phosphate ⇌ uracil + 2-deoxy-alpha-D-ribose 1-phosphate(2-)  (intracellular)
   Genes: Arad_0344 or Arad_0347 or MetaCyc_GHU8_279_MONOMER

37. thymidine:phosphate deoxy-alpha-D-ribosyltransferase, EC 2.4.2.2, 2.4.2.4
   thymidine + phosphate ⇌ thymine + 2-deoxy-alpha-D-ribose 1-phosphate(2-)  (intracellular)
   Genes: Arad_0347 or MetaCyc_GHU8_279_MONOMER

38. 5-Methylcytosine aminohydrolase, EC 3.5.4.1
   H(+) + H2O + 5-methylcytosine ⇌ NH4(+) + thymine  (intracellular)
   Genes: Arad_3518 or Arad_3529 or Arad_9086

39. Deoxycytidine aminohydrolase, EC 3.5.4.14, 3.5.4.5
   H(+) + H2O + 2'-deoxycytidine ⇌ NH4(+) + 2'-deoxyuridine  (intracellular)
   Genes: Arad_0341

40. ATP:deoxyuridine 5'-phosphotransferase, EC 2.7.1.21, 2.7.1.76
   H(+) + dUMP + ADP ⇌ ATP + 2'-deoxyuridine  (intracellular)
   Genes: Arad_3270 or MetaCyc_GHU8_2538_MONOMER

41. R09983, EC 3.5.1.-
   H(+) + H2O + (Z)-3-aminoacrylate ⇌ NH4(+) + 3-oxopropanoate  (intracellular)
   Genes: Arad_7070

42. dCMP aminohydrolase, EC 3.5.4.12, 3.5.4.14
   H(+) + H2O + dCMP(2-) ⇌ NH4(+) + dUMP  (intracellular)
   Genes: MetaCyc_GHU8_6105_MONOMER or MetaCyc_GHU8_1759_MONOMER

43. dUTP nucleotidohydrolase, EC 3.6.1.19, 3.6.1.23
   H2O + dUTP(3-) ⇌ H(+) + diphosphate(3-) + dUMP  (intracellular)
   Genes: Arad_0561 or Arad_0609 or MetaCyc_GHU8_439_MONOMER

44. ATP:dUMP phosphotransferase, EC 2.7.4.14, 2.7.4.22, 2.7.4.25, 2.7.4.4, 2.7.4.9, 2.7.4.-
   dUDP + ADP ⇌ dUMP + ATP  (intracellular)
   Genes: Arad_2423

45. 5,10-Methylenetetrahydrofolate:dUMP C-methyltransferase, EC 2.1.1.45
   (6R)-5,10-methylenetetrahydrofolate + dUMP ⇌ dTMP + dihydrofolate(2-)  (intracellular)
   Genes: Arad_2934 or MetaCyc_GHU8_2269_MONOMER

46. ATP:dTMP phosphotransferase, EC 2.7.4.12, 2.7.4.9
   dTDP + ADP ⇌ dTMP + ATP  (intracellular)
   Genes: Arad_2423 or MetaCyc_GHU8_1877_MONOMER

47. Thymidylate 5'-phosphohydrolase, EC 3.1.3.35, 3.1.3.5
   H2O + dTMP ⇌ thymidine + phosphate  (intracellular)
   Genes: Arad_2132 or Arad_3820

48. ATP:thymidine 5'-phosphotransferase, EC 2.7.1.21
   H(+) + dTMP + ADP ⇌ ATP + thymidine  (intracellular)
   Genes: Arad_3270 or MetaCyc_GHU8_2538_MONOMER

49. UTP:RNA uridylyltransferase, EC 2.7.7.48, 2.7.7.52, 2.7.7.6
   diphosphate(3-) + A 3'-phosphopolynucleotide ⇌ UTP (3-) + A 3'-phosphopolynucleotide  (intracellular)
   Genes: Arad_1586 or Arad_1962 or Arad_1963 or Arad_2005

50. polyribonucleotide:phosphate uridylyltransferase, EC 2.7.7.8
   UDP + A 3'-phosphopolynucleotide ⇌ A 3'-phosphopolynucleotide + phosphate  (intracellular)
   Genes: Arad_0165

51. CTP:RNA cytidylyltransferase (DNA-directed), EC 2.7.7.48, 2.7.7.6
   A 3'-phosphopolynucleotide + CTP(3-) ⇌ diphosphate(3-) + A 3'-phosphopolynucleotide  (intracellular)
   Genes: Arad_1586 or Arad_1962 or Arad_1963 or Arad_2005

52. polyribonucleotide:phosphate cytidylyltransferase, EC 2.7.7.8
   CDP + A 3'-phosphopolynucleotide ⇌ A 3'-phosphopolynucleotide + phosphate  (intracellular)
   Genes: Arad_0165

53. Uridine triphosphate pyrophosphohydrolase, EC 3.1.3.31, 3.1.4.1, 3.6.1.19, 3.6.1.23, 3.6.1.8, 3.6.1.9
   H(+) + diphosphate(3-) + UMP(2-) ⇌ UTP (3-) + H2O  (intracellular)
   Genes: Arad_2273 or Arad_0609

54. ATP:UDP phosphotransferase, EC 2.7.4.6
   H(+) + UDP + ATP ⇌ UTP (3-) + ADP  (intracellular)
   Genes: Arad_1702 or MetaCyc_GHU8_1307_MONOMER

55. UTP:L-glutamine amido-ligase (ADP-forming), EC 6.3.4.2
   2 H(+) + CTP(3-) + ADP + L-glutamate + phosphate ⇌ UTP (3-) + H2O + ATP + L-glutamine zwitterion  (intracellular)
   Genes: Arad_2457 or MetaCyc_GHU8_3933_MONOMER or MetaCyc_GHU8_1903_MONOMER

56. hydrogen-carbonate:L-glutamine amido-ligase (ADP-forming, carbamate-phosphorylating), EC 6.3.5.5
   H2O + 2 ATP + L-glutamine zwitterion + bicarbonate ⇌ 2 H(+) + carbamoyl phosphate(2-) + 2 ADP + L-glutamate + phosphate  (intracellular)
   Genes: Arad_3127 or Arad_3135 or MetaCyc_GHU8_2425_MONOMER or MetaCyc_GHU8_2432_MONOMER

57. carbamoyl-phosphate:L-aspartate carbamoyltransferase, EC 2.1.3.2
   H(+) + N-carbamoyl-L-aspartate(2-) + phosphate ⇌ carbamoyl phosphate(2-) + L-aspartate(1-)  (intracellular)
   Genes: Arad_1897 or MetaCyc_GHU8_1461_MONOMER

58. UTP phosphohydrolase, EC 3.1.3.31, 3.1.3.8, 3.6.1.15, 3.6.1.28, 3.6.1.3, 3.6.1.39, 3.6.1.5, 3.6.1.6, 3.6.1.9, 3.6.3.44, 3.6.4.1, 3.6.4.12, 3.6.4.13, 3.6.4.2, 3.6.4.8, 3.6.4.9
   H(+) + H(+) + UDP + phosphate ⇌ UTP (3-) + H2O  (intracellular)

59. CTP diphosphohydrolase (diphosphate-forming), EC 3.6.1.-, 3.6.1.19, 3.6.1.8
   H2O + CTP(3-) ⇌ H(+) + diphosphate(3-) + CMP  (intracellular)
   Genes: Arad_2273

60. 5,6-Dihydrothymine:NADP+ oxidoreductase, EC 1.3.1.2
   H(+) + thymine + NADPH ⇌ NADP(+) + 5,6-dihydrothymine  (intracellular)
   Genes: MetaCyc_GHU8_2671_MONOMER

61. 5,6-Dihydrothymine amidohydrolase, EC 3.5.2.2
   H2O + 5,6-dihydrothymine ⇌ H(+) + 3-ureido-isobutyrate  (intracellular)
   Genes: Arad_3447 or Arad_9605 or MetaCyc_GHU8_4118_MONOMER

62. 5,6-Dihydrothymine:NAD+ oxidoreductase, EC 1.3.1.1
   H(+) + NADH(2-) + thymine ⇌ 5,6-dihydrothymine + NAD(+)  (intracellular)
   Genes: MetaCyc_GHU8_639_MONOMER or MetaCyc_GHU8_2671_MONOMER

63. (S)-dihydroorotate:NAD+ oxidoreductase, EC 1.3.1.14, 1.3.3.2, 1.3.99.11
   H(+) + NADH(2-) + orotate ⇌ (S)-dihydroorotate + NAD(+)  (intracellular)
   Genes: Arad_0791 or MetaCyc_GHU8_627_MONOMER

64. (S)-dihydroorotate amidohydrolase, EC 3.5.2.3
   H2O + (S)-dihydroorotate ⇌ H(+) + N-carbamoyl-L-aspartate(2-)  (intracellular)
   Genes: Arad_0740 or Arad_1896 or Arad_7942 or MetaCyc_GHU8_4605_MONOMER or MetaCyc_GHU8_584_MONOMER or MetaCyc_GHU8_1460_MONOMER

65. (S)-dihydroorotate:fumarate oxidoreductase, EC 1.3.98.1
   orotate + succinate(2-) ⇌ (S)-dihydroorotate + fumarate(2-)  (intracellular)
   Genes: Arad_0791 or MetaCyc_GHU8_627_MONOMER

66. (S)-dihydroorotate:quinone oxidoreductase, EC 1.3.5.2
   orotate + a quinol ⇌ a quinone + (S)-dihydroorotate  (intracellular)
   Genes: Arad_0791

67. 5,6-Dihydrouracil:NAD+ oxidoreductase, EC 1.3.1.1
   H(+) + NADH(2-) + uracil ⇌ 5,6-dihydrouracil + NAD(+)  (intracellular)
   Genes: MetaCyc_GHU8_639_MONOMER or MetaCyc_GHU8_2671_MONOMER

68. 5,6-Dihydrouracil amidohydrolase, EC 3.5.2.2
   H2O + 5,6-dihydrouracil ⇌ H(+) + N-carbamoyl-beta-alaninate  (intracellular)
   Genes: Arad_3447 or Arad_9605 or MetaCyc_GHU8_4118_MONOMER

69. 5,6-Dihydrouracil:NADP+ oxidoreductase, EC 1.3.1.1, 1.3.1.2
   H(+) + uracil + NADPH ⇌ NADP(+) + 5,6-dihydrouracil  (intracellular)

70. NADPH:oxidized-thioredoxin oxidoreductase, EC 1.6.4.5, 1.8.1.9
   H(+) + thioredoxin disulfide + NADPH ⇌ thioredoxin + NADP(+)  (intracellular)
   Genes: Arad_3143 or MetaCyc_GHU8_6140_MONOMER or MetaCyc_GHU8_401_MONOMER or MetaCyc_GHU8_443_MONOMER or MetaCyc_GHU8_2438_MONOMER

71. 2'-Deoxyuridine 5'-diphosphate:oxidized-thioredoxin 2'-oxidoreductase, EC 1.17.4.1
   thioredoxin + UDP ⇌ thioredoxin disulfide + H2O + dUDP  (intracellular)
   Genes: Arad_2051 or Arad_8249 or Arad_8250

72. ATP:dUDP phosphotransferase, EC 2.7.4.6
   H(+) + ATP + dUDP ⇌ dUTP(3-) + ADP  (intracellular)
   Genes: Arad_1702 or MetaCyc_GHU8_1307_MONOMER

73. 2'-Deoxycytidine diphosphate:oxidized-thioredoxin 2'-oxidoreductase, EC 1.17.4.1
   thioredoxin + CDP ⇌ thioredoxin disulfide + H2O + dCDP  (intracellular)
   Genes: Arad_2051 or Arad_8249 or Arad_8250 or MetaCyc_GHU8_4842_MONOMER or MetaCyc_GHU8_4843_MONOMER or MetaCyc_GHU8_1580_MONOMER

74. ATP:dCMP phosphotransferase, EC 2.7.4.14, 2.7.4.25, 2.7.4.-
   dCDP + ADP ⇌ dCMP(2-) + ATP  (intracellular)
   Genes: Arad_0143 or MetaCyc_GHU8_118_MONOMER

75. 2'-Deoxycytidine 5'-monophosphate phosphohydrolase, EC 3.1.3.-, 3.1.3.5
   H2O + dCMP(2-) ⇌ 2'-deoxycytidine + phosphate  (intracellular)
   Genes: Arad_2132 or Arad_3820

76. dCDP nucleotidohydrolase, EC 3.6.1.12, 3.6.1.15, 3.6.1.19, 3.6.1.6, 3.6.1.9
   H2O + dCDP ⇌ H(+) + dCMP(2-) + phosphate  (intracellular)
   Genes: Arad_0143

77. uracil,FMNH2:oxygen oxidoreductase (uracil hydroxylating, ring-opening), EC 1.14.99.46
   H(+) + (Z)-3-ureidoacrylate peracid + flavin mononucleotide ⇌ uracil + FMNH2 + dioxygen  (intracellular)
   Genes: Arad_3522 or Arad_7069 or Arad_7073

78. uracil hydro-lyase (adding D-ribose 5-phosphate;pseudouridine-5'-phosphate-forming), EC 3.2.-.-, 4.2.1.70
   H2O + pseudouridine 5'-phosphate(2-) ⇌ uracil + D-ribose 5-phosphate  (intracellular)
   Genes: Arad_2620 or MetaCyc_GHU8_178_MONOMER or MetaCyc_GHU8_844_MONOMER or MetaCyc_GHU8_1956_MONOMER or MetaCyc_GHU8_2722_MONOMER

79. UDP-glucose glucophosphohydrolase, EC 3.6.1.45, 3.6.1.8, 3.6.1.9
   H2O + UDP-D-glucose(2-) ⇌ 2 H(+) + UMP(2-) + alpha-D-glucose 1-phosphate(2-)  (intracellular)
   Genes: Arad_2273

80. UDP phosphohydrolase, EC 3.1.3.31, 3.6.1.15, 3.6.1.22, 3.6.1.42, 3.6.1.5, 3.6.1.6, 3.6.1.9, 3.6.4.9
   UDP + H2O ⇌ H(+) + UMP(2-) + phosphate  (intracellular)

81. 2',3'-Cyclic UMP 3'-nucleotidohydrolase, EC 3.1.4.16
   H2O + 2',3'-cyclic UMP ⇌ H(+) + 3'-UMP  (intracellular)
   Genes: Arad_2070

82. 2',3'-Cyclic CMP 3'-nucleotidohydrolase, EC 3.1.4.16
   H2O + 2',3'-cyclic CMP ⇌ H(+) + 3'-CMP  (intracellular)
   Genes: Arad_2070

83. (Z)-3-ureidoacrylate-peracid amidohydrolase, EC 3.5.1.-, 3.5.1.110
   H2O + (Z)-3-ureidoacrylate peracid ⇌ H(+) + (Z)-3-aminoperacrylic acid + carbamate  (intracellular)
   Genes: Arad_7072

84. R09982
   (Z)-3-aminoperacrylic acid ⇌ (Z)-3-aminoacrylate  (intracellular)
   Genes: Arad_7071

85. Ureidoacrylate amidohydrolase, EC 3.5.1.110
   H2O + (Z)-3-ureidoacrylate ⇌ H(+) + (Z)-3-aminoacrylate + carbamate  (intracellular)
   Genes: Arad_7072

86. ATP:pseudouridine 5'-phosphotransferase, EC 2.7.1.83
   H(+) + pseudouridine 5'-phosphate(2-) + ADP ⇌ ATP + pseudouridine  (intracellular)

87. ATP:CDP phosphotransferase, EC 2.7.4.3, 2.7.4.6
   H(+) + CDP + ATP ⇌ CTP(3-) + ADP  (intracellular)
   Genes: Arad_1702 or MetaCyc_GHU8_1307_MONOMER

88. CTP phosphohydrolase, EC 3.1.3.2, 3.1.3.8, 3.1.4.16, 3.1.4.37, 3.6.1.15, 3.6.1.28, 3.6.1.3, 3.6.1.5, 3.6.1.6, 3.6.1.9, 3.6.3.44, 3.6.4.1, 3.6.4.12, 3.6.4.13, 3.6.4.2, 3.6.4.8, 3.6.4.9
   H2O + CTP(3-) ⇌ H(+) + CDP + phosphate  (intracellular)

89. ATP:CMP phosphotransferase, EC 2.7.4.14, 2.7.4.25, 2.7.4.3
   CDP + ADP ⇌ ATP + CMP  (intracellular)
   Genes: Arad_0143 or MetaCyc_GHU8_118_MONOMER

90. CDP phosphohydrolase, EC 3.1.3.2, 3.1.3.31, 3.1.4.16, 3.1.4.37, 3.6.1.15, 3.6.1.5, 3.6.1.6, 3.6.1.9, 3.6.4.9
   H2O + CDP ⇌ H(+) + CMP + phosphate  (intracellular)

Genes: Arad_2051, Arad_8249, Arad_8250, Arad_2222, Arad_0143, MetaCyc_GHU8_118_MONOMER, MetaCyc_GHU8_1719_MONOMER, Arad_3127, Arad_3135, MetaCyc_GHU8_2425_MONOMER, MetaCyc_GHU8_2432_MONOMER, Arad_1897, MetaCyc_GHU8_1461_MONOMER, Arad_0740, Arad_1896, Arad_7942, MetaCyc_GHU8_4605_MONOMER, MetaCyc_GHU8_584_MONOMER, MetaCyc_GHU8_1460_MONOMER, Arad_0791, MetaCyc_GHU8_627_MONOMER, Arad_0742, MetaCyc_GHU8_586_MONOMER, Arad_0165, Arad_1586, Arad_1962, Arad_1963, Arad_2005, Arad_1702, MetaCyc_GHU8_1307_MONOMER, Arad_0783, Arad_2457, MetaCyc_GHU8_3933_MONOMER, MetaCyc_GHU8_1903_MONOMER, Arad_0349, MetaCyc_GHU8_281_MONOMER, Arad_12443, Arad_4317, MetaCyc_GHU8_6440_MONOMER, MetaCyc_GHU8_6559_MONOMER, MetaCyc_GHU8_3348_MONOMER, Arad_2132, Arad_3820, Arad_9873, MetaCyc_GHU8_6103_MONOMER, Arad_3447, Arad_9605, MetaCyc_GHU8_4118_MONOMER, Arad_0341, MetaCyc_GHU8_276_MONOMER, Arad_3518, Arad_3529, Arad_9086, MetaCyc_GHU8_4675_MONOMER, MetaCyc_GHU8_5479_MONOMER, MetaCyc_GHU8_5480_MONOMER, MetaCyc_GHU8_6121_MONOMER, MetaCyc_GHU8_843_MONOMER, MetaCyc_GHU8_2727_MONOMER, MetaCyc_GHU8_2855_MONOMER, Arad_3143, MetaCyc_GHU8_6140_MONOMER, MetaCyc_GHU8_401_MONOMER, MetaCyc_GHU8_443_MONOMER, MetaCyc_GHU8_2438_MONOMER, MetaCyc_GHU8_4842_MONOMER, MetaCyc_GHU8_4843_MONOMER, MetaCyc_GHU8_1580_MONOMER, MetaCyc_GHU8_618_MONOMER, Arad_0004, Arad_0186, Arad_0271, Arad_0542, Arad_1688, Arad_1876, Arad_2420, Arad_4937, Arad_7787, Arad_0561, Arad_0609, MetaCyc_GHU8_439_MONOMER, Arad_2423, Arad_3270, MetaCyc_GHU8_2538_MONOMER, Arad_0344, Arad_0347, MetaCyc_GHU8_279_MONOMER, Arad_2934, MetaCyc_GHU8_2269_MONOMER, MetaCyc_GHU8_1877_MONOMER, Arad_0538, MetaCyc_GHU8_420_MONOMER, Arad_2273, Arad_2070, Arad_3522, Arad_7069, Arad_7073, Arad_7072, Arad_7071, Arad_7070, Arad_2620, MetaCyc_GHU8_178_MONOMER, MetaCyc_GHU8_844_MONOMER, MetaCyc_GHU8_1956_MONOMER, MetaCyc_GHU8_2722_MONOMER, MetaCyc_GHU8_2671_MONOMER, MetaCyc_GHU8_639_MONOMER, MetaCyc_GHU8_6105_MONOMER, MetaCyc_GHU8_1759_MONOMER